One subsystem of 1217716.3 (emmamglass/ProbioticsAndWomensHealth), a genome-scale metabolic model of Acinetobacter ursingii NIPH 706: 5 reactions and 7 genes.
The model file names no subsystems; reactions are grouped by the subsystem or pathway that their identifiers have in BiGG, VMH, KEGG or MetaCyc, so a group may be only a fragment of its pathway.
Gene identifiers with a prefix, such as sbu:SpiBuddy_3010, appear to be sequence matches in KEGG and can belong to other species.

1. D-Altronate:NAD+ 3-oxidoreductase, EC 1.1.1.58
   D-Altronate + NAD <-> D-Tagaturonate + NADH + H+  (cytosol)
   Genes: sbu:SpiBuddy_3010

2. D-mannonate hydro-lyase, EC 4.2.1.8
   D-Mannonate -> H2O + 2-keto-3-deoxygluconate  (cytosol)
   Genes: sgl:SG1838

3. 2-Dehydro-3-deoxy-D-gluconate:NAD+ 5-oxidoreductase, EC 1.1.1.125, 1.1.1.127
   NAD + 2-keto-3-deoxygluconate <-> 2,5-Diketo-3-deoxy-D-gluconate + NADH + H+  (cytosol)
   Genes: pgq:FK545_01765

4. GALU, EC 2.7.7.9
   UTP + Glucose-1-phosphate <-> PPi + UDP-glucose  (cytosol)
   Genes: aug:URS_1206

5. 2,5-dioxopentanoate:NADP+ 5-oxidoreductase, EC 1.2.1.26, 1.2.1.3
   2,5-Dioxopentanoate + H2O + NADP <-> NADPH + 2-Oxoglutarate + 2 H+  (cytosol)
   Genes: abd:ABTW07_2160 or bxe:Bxe_A0172 or sld:T261_0279

Genes: pgq:FK545_01765, sbu:SpiBuddy_3010, sgl:SG1838, aug:URS_1206, abd:ABTW07_2160, bxe:Bxe_A0172, sld:T261_0279

Subsystem: Pentose and glucuronate interconversions